AGORA2 Enterococcus faecalis B84847: Alanine and aspartate metabolism
Organism: Enterococcus faecalis B84847
6 reactions and 7 genes.

1. Alanine glyoxylate aminotransferase (irreversible), EC 2.6.1.44
   L-alanine + glyoxylate → Glycine + Pyruvate  (cytosol)
   Genes: Q9A_RS15995 and Q9A_RS15995

2. Alanine Racemase, EC 5.1.1.1
   L-alanine ⇌ D-alanine  (cytosol)
   Genes: 1151190.3.2011.peg

3. D-alanine--D-alanine ligase (EC 6.3.2.4)
   2 D-alanine + ATP → ADP + D-Alanyl-D-alanine + H+ + phosphate  (cytosol)

4. Argininosuccinate Lyase, EC 4.3.2.1
   N(omega)-(L-Arginino)succinate ⇌ L-arginine + Fumarate  (cytosol)
   Genes: 1151190.3.1070_25.peg

5. L-Asparagine Amidohydrolase / Cyanoamino Acid Metabolism / Nitrogen Metabolism Ec:3.5.1.1 Ec:3.5.1.38
   L-asparagine + H2O → L-aspartate + Ammonium  (cytosol)
   Genes: 1151190.3.166_15.peg

6. Aspartate Transaminase, EC 2.6.1.1
   2-Oxoglutarate + L-aspartate ⇌ L-glutamate + Oxaloacetate  (cytosol)
   Genes: 1151190.3.1080.peg or 1151190.3.2051.peg or 1151190.3.2706.peg